Nucleotide metabolism - Thermoanaerobacter italicus
KEGG pathway tit01232
Organism: Thermoanaerobacter italicus (Prokaryotes > Bacteria > Clostridia > Thermoanaerobacter)
Genes are placed on KEGG's reference pathway by orthology. The organism may not use every step.
Class: Pathway map

Guanine ribonucleotide biosynthesis, IMP => GDP,GTP (module M00050, complete in this genome):
1. IMP => Xanthosine 5'-phosphate. IMP + NAD+ + H2O <=> Xanthosine 5'-phosphate + NADH + H+ (R01130, EC 1.1.1.205). Catalysed by IMP dehydrogenase: Thit_0565.
2. Xanthosine 5'-phosphate => GMP. ATP + Xanthosine 5'-phosphate + Ammonia <=> AMP + Diphosphate + GMP (R01230, EC 6.3.5.2). Catalysed by GMP synthase (glutamine-hydrolysing): Thit_0566. Alternatively: ATP + Xanthosine 5'-phosphate + L-Glutamine + H2O <=> AMP + Diphosphate + GMP + L-Glutamate (R01231, EC 6.3.5.2). Catalysed by GMP synthase (glutamine-hydrolysing): Thit_0566.
3. GMP <=> GDP. ATP + GMP <=> ADP + GDP (R00332, EC 2.7.4.8). Catalysed by guanylate kinase: Thit_1318.
4. GDP <=> GTP. ATP + GDP <=> ADP + GTP (R00330, EC 2.7.4.6). Catalysed by nucleoside-diphosphate kinase: Thit_0720.

Pyrimidine ribonucleotide biosynthesis, UMP => UDP/UTP,CDP/CTP (module M00052, complete in this genome):
1. UMP <=> UDP. ATP + UMP <=> ADP + UDP (R00158, EC 2.7.4.22). Catalysed by uridylate kinase: Thit_1201.
2. UDP <=> UTP. ATP + UDP <=> ADP + UTP (R00156, EC 2.7.4.6). Catalysed by nucleoside-diphosphate kinase: Thit_0720.
3. UTP => CTP. ATP + UTP + Ammonia <=> ADP + Orthophosphate + CTP (R00571, EC 6.3.4.2). Catalysed by CTP synthase: Thit_2262. Alternatively: ATP + UTP + L-Glutamine + H2O <=> ADP + Orthophosphate + CTP + L-Glutamate (R00573, EC 6.3.4.2). Catalysed by CTP synthase: Thit_2262.
4. CTP <=> CDP. ATP + CDP <=> ADP + CTP (R00570, EC 2.7.4.6). Catalysed by nucleoside-diphosphate kinase: Thit_0720.

Adenine ribonucleotide biosynthesis, IMP => ADP,ATP (module M00049, complete in this genome):
1. IMP => N6-(1,2-Dicarboxyethyl)-AMP. GTP + IMP + L-Aspartate <=> GDP + Orthophosphate + N6-(1,2-Dicarboxyethyl)-AMP (R01135, EC 6.3.4.4). Catalysed by adenylosuccinate synthase: Thit_2321.
2. N6-(1,2-Dicarboxyethyl)-AMP => AMP. N6-(1,2-Dicarboxyethyl)-AMP <=> Fumarate + AMP (R01083, EC 4.3.2.2). Catalysed by adenylosuccinate lyase: Thit_1161.
3. AMP <=> ADP. ATP + AMP <=> 2 ADP (R00127, EC 2.7.4.3). Catalysed by adenylate kinase: Thit_1952.
4. ADP <=> ATP. ATP + NDP <=> ADP + Nucleoside triphosphate (R00331, EC 2.7.4.6). Catalysed by nucleoside-diphosphate kinase: Thit_0720.

Deoxyribonucleotide biosynthesis, ADP/GDP/CDP/UDP => dATP/dGTP/dCTP/dUTP (module M00053, partly present):
1. ADP => dADP. dADP + Thioredoxin disulfide + H2O <=> Thioredoxin + ADP (R02017, EC 1.17.4.1). Catalysed by ribonucleoside-diphosphate reductase alpha chain: Thit_2029.
2. dADP <=> dATP. ATP + dADP <=> ADP + dATP (R01137, EC 2.7.4.6). Catalysed by nucleoside-diphosphate kinase: Thit_0720.
3. New starting compound: GDP => dGDP. dGDP + Thioredoxin disulfide + H2O <=> GDP + Thioredoxin (R02019, EC 1.17.4.1). Catalysed by ribonucleoside-diphosphate reductase alpha chain: Thit_2029.
4. dGDP <=> dGTP. ATP + dGDP <=> ADP + dGTP (R01857, EC 2.7.4.6). Catalysed by nucleoside-diphosphate kinase: Thit_0720.
5. New starting compound: CDP => dCDP. dCDP + Thioredoxin disulfide + H2O <=> Thioredoxin + CDP (R02024, EC 1.17.4.1). Catalysed by ribonucleoside-diphosphate reductase alpha chain: Thit_2029.
6. dCDP <=> dCTP. ATP + dCDP <=> ADP + dCTP (R02326, EC 2.7.4.6). Catalysed by nucleoside-diphosphate kinase: Thit_0720.
7. New starting compound: UDP <=> dUDP. dUDP + Thioredoxin disulfide + H2O <=> Thioredoxin + UDP (R02018, EC 1.17.4.1). Catalysed by ribonucleoside-diphosphate reductase alpha chain: Thit_2029.
8. dUDP <=> dUTP. ATP + dUDP <=> ADP + dUTP (R02331, EC 2.7.4.6). Catalysed by nucleoside-diphosphate kinase: Thit_0720.

Pyrimidine deoxyribonucleotide biosynthesis, UDP => dTTP (module M00938, partly present):
1. UDP <=> dUDP. Reaction R02018 (Thit_2029), as in step 7 of module M00053.
2. dUDP <=> dUTP. Reaction R02331 (Thit_0720), as in step 8 of module M00053.
3. dUTP => dUMP. dUTP + H2O <=> dUMP + Diphosphate (R02100, EC 3.6.1.23). Catalysed by dUTP diphosphatase: Thit_1177.
4. dUMP => dTMP. Reaction R02101 or R06613. No gene is listed for this step.
5. dTMP => dTDP. ATP + dTMP <=> ADP + dTDP (R02094, EC 2.7.4.9). Catalysed by dTMP kinase: Thit_0085.
6. dTDP <=> dTTP. ATP + dTDP <=> ADP + dTTP (R02093, EC 2.7.4.6). Catalysed by nucleoside-diphosphate kinase: Thit_0720.

Adenine ribonucleotide degradation, AMP => Urate (module M00958, partly present):
1. AMP => IMP. Reaction R00181. No gene is listed for this step.
2. IMP => Inosine. IMP + H2O <=> Inosine + Orthophosphate (R01126, EC 3.1.3.5). Catalysed by 5'/3'-nucleotidase: Thit_1136; 2',3'-cyclic-nucleotide 2'-phosphodiesterase / 3'-nucleotidase / 5'-nucleotidase: Thit_0306.
3. From the substrate of step 1: AMP => Adenosine. AMP + H2O <=> Adenosine + Orthophosphate (R00183, EC 3.1.3.5). Catalysed by 5'/3'-nucleotidase: Thit_1136; 2',3'-cyclic-nucleotide 2'-phosphodiesterase / 3'-nucleotidase / 5'-nucleotidase: Thit_0306.
4. Adenosine => Inosine. Adenosine + H2O <=> Inosine + Ammonia (R01560, EC 3.5.4.4). Catalysed by purine-nucleoside/S-methyl-5'-thioadenosine phosphorylase / adenosine deaminase: Thit_0150.
5. Inosine <=> Hypoxanthine. Inosine + Orthophosphate <=> Hypoxanthine + alpha-D-Ribose 1-phosphate (R01863, EC 2.4.2.1). Catalysed by purine-nucleoside phosphorylase: Thit_1542; purine-nucleoside/S-methyl-5'-thioadenosine phosphorylase / adenosine deaminase: Thit_0150.
6. Hypoxanthine => Xanthine. Reaction R01768 or R01769. No gene is listed for this step.
7. Xanthine => Urate. Reaction R02103 or R02107. No gene is listed for this step.

Guanine ribonucleotide degradation, GMP => Urate (module M00959, partly present):
1. GMP => Guanosine. GMP + H2O <=> Guanosine + Orthophosphate (R01227, EC 3.1.3.5). Catalysed by 5'/3'-nucleotidase: Thit_1136; 2',3'-cyclic-nucleotide 2'-phosphodiesterase / 3'-nucleotidase / 5'-nucleotidase: Thit_0306.
2. Guanosine <=> Guanine. Guanosine + Orthophosphate <=> Guanine + alpha-D-Ribose 1-phosphate (R02147, EC 2.4.2.1). Catalysed by purine-nucleoside phosphorylase: Thit_1542; purine-nucleoside/S-methyl-5'-thioadenosine phosphorylase / adenosine deaminase: Thit_0150.
3. Guanine => Xanthine. Reaction R01676. No gene is listed for this step.
4. Xanthine => Urate. Reaction R02103 or R02107. No gene is listed for this step.

Further reactions:
Adenine <=> AMP. AMP + Diphosphate <=> Adenine + 5-Phospho-alpha-D-ribose 1-diphosphate (R00190, EC 2.4.2.7). Catalysed by adenine phosphoribosyltransferase: Thit_1020.
Hypoxanthine => IMP. IMP + Diphosphate <=> Hypoxanthine + 5-Phospho-alpha-D-ribose 1-diphosphate (R01132, EC 2.4.2.8). Catalysed by hypoxanthine phosphoribosyltransferase: Thit_2058.
dGTP => Deoxyguanosine. dGTP + H2O <=> Deoxyguanosine + Triphosphate (R01856, EC 3.1.5.1). Catalysed by dGTPase: Thit_1548.
dGMP => Deoxyguanosine. dGMP + H2O <=> Deoxyguanosine + Orthophosphate (R01968, EC 3.1.3.5). Catalysed by 5'/3'-nucleotidase: Thit_1136; 2',3'-cyclic-nucleotide 2'-phosphodiesterase / 3'-nucleotidase / 5'-nucleotidase: Thit_0306.
Deoxyguanosine <=> Guanine. Deoxyguanosine + Orthophosphate <=> Guanine + 2-Deoxy-D-ribose 1-phosphate (R01969, EC 2.4.2.1). Catalysed by purine-nucleoside phosphorylase: Thit_1542.
Guanine => GMP. GMP + Diphosphate <=> Guanine + 5-Phospho-alpha-D-ribose 1-diphosphate (R01229, EC 2.4.2.8). Catalysed by hypoxanthine phosphoribosyltransferase: Thit_2058.
dGMP <=> dGDP. ATP + dGMP <=> ADP + dGDP (R02090, EC 2.7.4.8). Catalysed by guanylate kinase: Thit_1318.
Uracil => UMP. UMP + Diphosphate <=> Uracil + 5-Phospho-alpha-D-ribose 1-diphosphate (R00966, EC 2.4.2.9). Catalysed by uracil phosphoribosyltransferase: Thit_0130; pyrimidine operon attenuation protein / uracil phosphoribosyltransferase: Thit_1340.
UMP => Uridine. UMP + H2O <=> Uridine + Orthophosphate (R00963, EC 3.1.3.5). Catalysed by 5'/3'-nucleotidase: Thit_1136; 2',3'-cyclic-nucleotide 2'-phosphodiesterase / 3'-nucleotidase / 5'-nucleotidase: Thit_0306.
Uridine => UMP. ATP + Uridine <=> ADP + UMP (R00964, EC 2.7.1.48). Catalysed by uridine kinase: Thit_1568.
Uridine => UMP. GTP + Uridine <=> GDP + UMP (R00968, EC 2.7.1.48). Catalysed by uridine kinase: Thit_1568.
Uridine <=> Uracil. Uridine + Orthophosphate <=> Uracil + alpha-D-Ribose 1-phosphate (R01876, EC 2.4.2.2). Catalysed by pyrimidine-nucleoside phosphorylase: Thit_0437.
CMP => Cytidine. CMP + H2O <=> Cytidine + Orthophosphate (R00511, EC 3.1.3.5). Catalysed by 5'/3'-nucleotidase: Thit_1136; 2',3'-cyclic-nucleotide 2'-phosphodiesterase / 3'-nucleotidase / 5'-nucleotidase: Thit_0306.
Cytidine => CMP. ATP + Cytidine <=> ADP + CMP (R00513, EC 2.7.1.48). Catalysed by uridine kinase: Thit_1568.
CMP <=> CDP. ATP + CMP <=> ADP + CDP (R00512, EC 2.7.4.25). Catalysed by CMP/dCMP kinase: Thit_1145.
Cytidine => CMP. GTP + Cytidine <=> GDP + CMP (R00517, EC 2.7.1.48). Catalysed by uridine kinase: Thit_1568.
Cytidine => Uridine. Cytidine + H2O <=> Uridine + Ammonia (R01878, EC 3.5.4.5). Catalysed by cytidine deaminase: Thit_0435.
Cytidine <=> Cytosine. Cytidine + Orthophosphate <=> Cytosine + alpha-D-Ribose 1-phosphate (R02296, EC 2.4.2.2). Catalysed by pyrimidine-nucleoside phosphorylase: Thit_0437.
dCMP => dUMP. dCMP + H2O <=> dUMP + Ammonia (R01663, EC 3.5.4.12). Catalysed by dCMP deaminase: Thit_0131.
dUMP => dUDP. ATP + dUMP <=> ADP + dUDP (R02098, EC 2.7.4.9). Catalysed by dTMP kinase: Thit_0085.
dUMP => Deoxyuridine. dUMP + H2O <=> Deoxyuridine + Orthophosphate (R02102, EC 3.1.3.5). Catalysed by 5'/3'-nucleotidase: Thit_1136; 2',3'-cyclic-nucleotide 2'-phosphodiesterase / 3'-nucleotidase / 5'-nucleotidase: Thit_0306.
Deoxyuridine => dUMP. ATP + Deoxyuridine <=> ADP + dUMP (R02099, EC 2.7.1.21). Catalysed by thymidine kinase: Thit_0123.
dCMP => Deoxycytidine. dCMP + H2O <=> Deoxycytidine + Orthophosphate (R01664, EC 3.1.3.5). Catalysed by 5'/3'-nucleotidase: Thit_1136; 2',3'-cyclic-nucleotide 2'-phosphodiesterase / 3'-nucleotidase / 5'-nucleotidase: Thit_0306.
dCMP <=> dCDP. ATP + dCMP <=> ADP + dCDP (R01665, EC 2.7.4.25). Catalysed by CMP/dCMP kinase: Thit_1145.
Deoxycytidine => Deoxyuridine. Deoxycytidine + H2O <=> Deoxyuridine + Ammonia (R02485, EC 3.5.4.5). Catalysed by cytidine deaminase: Thit_0435.
dTMP => Thymidine. dTMP + H2O <=> Thymidine + Orthophosphate (R01569, EC 3.1.3.5). Catalysed by 5'/3'-nucleotidase: Thit_1136; 2',3'-cyclic-nucleotide 2'-phosphodiesterase / 3'-nucleotidase / 5'-nucleotidase: Thit_0306.
Thymidine => dTMP. ATP + Thymidine <=> ADP + dTMP (R01567, EC 2.7.1.21). Catalysed by thymidine kinase: Thit_0123.
Thymidine <=> Thymine. Thymidine + Orthophosphate <=> Thymine + 2-Deoxy-D-ribose 1-phosphate (R01570, EC 2.4.2.2). Catalysed by pyrimidine-nucleoside phosphorylase: Thit_0437.
dTTP => dTMP. dTTP + H2O <=> dTMP + Diphosphate (R11323, EC 3.6.1.-). Catalysed by nucleoside triphosphate pyrophosphatase: Thit_0832.
Adenosine <=> Adenine. Adenosine + Orthophosphate <=> Adenine + alpha-D-Ribose 1-phosphate (R01561, EC 2.4.2.1). Catalysed by purine-nucleoside phosphorylase: Thit_1542; purine-nucleoside/S-methyl-5'-thioadenosine phosphorylase / adenosine deaminase: Thit_0150.
Xanthine => Xanthosine 5'-phosphate. Xanthosine 5'-phosphate + Diphosphate <=> Xanthine + 5-Phospho-alpha-D-ribose 1-diphosphate (R02142, EC 2.4.2.8). Catalysed by hypoxanthine phosphoribosyltransferase: Thit_2058.
Xanthosine 5'-phosphate => Xanthosine. Xanthosine 5'-phosphate + H2O <=> Xanthosine + Orthophosphate (R02719, EC 3.1.3.5). Catalysed by 5'/3'-nucleotidase: Thit_1136; 2',3'-cyclic-nucleotide 2'-phosphodiesterase / 3'-nucleotidase / 5'-nucleotidase: Thit_0306.
Xanthosine <=> Xanthine. Xanthosine + Orthophosphate <=> Xanthine + alpha-D-Ribose 1-phosphate (R02297, EC 2.4.2.1). Catalysed by purine-nucleoside phosphorylase: Thit_1542.
ATP => dATP. ATP + Formate <=> dATP + CO2 + H2O (R11634, EC 1.1.98.6). Catalysed by ribonucleoside-triphosphate reductase (formate): Thit_1661.
GTP => dGTP. GTP + Formate <=> dGTP + CO2 + H2O (R11633, EC 1.1.98.6). Catalysed by ribonucleoside-triphosphate reductase (formate): Thit_1661.
UTP => UMP. UTP + H2O <=> UMP + Diphosphate (R00662, EC 3.6.1.-). Catalysed by nucleoside triphosphate pyrophosphatase: Thit_0832.
UTP => dUTP. UTP + Formate <=> dUTP + CO2 + H2O (R11635, EC 1.1.98.6). Catalysed by ribonucleoside-triphosphate reductase (formate): Thit_1661.
CTP => CMP. CTP + H2O <=> CMP + Diphosphate (R00515, EC 3.6.1.-). Catalysed by nucleoside triphosphate pyrophosphatase: Thit_0832.
CTP => dCTP. CTP + Formate <=> dCTP + CO2 + H2O (R11636, EC 1.1.98.6). Catalysed by ribonucleoside-triphosphate reductase (formate): Thit_1661.
XTP => Xanthosine 5'-phosphate. XTP + H2O <=> Xanthosine 5'-phosphate + Diphosphate (R02720, EC 3.6.1.66). Catalysed by XTP/dITP diphosphohydrolase: Thit_0597.
dIDP <=> dITP. ATP + dIDP <=> ADP + dITP (R03530, EC 2.7.4.6). Catalysed by nucleoside-diphosphate kinase: Thit_0720.
dITP => 2'-Deoxyinosine 5'-phosphate. dITP + H2O <=> 2'-Deoxyinosine 5'-phosphate + Diphosphate (R03531, EC 3.6.1.66). Catalysed by XTP/dITP diphosphohydrolase: Thit_0597.
2'-Deoxyinosine 5'-phosphate => Deoxyinosine. 2'-Deoxyinosine 5'-phosphate + H2O <=> Deoxyinosine + Orthophosphate (R12958, EC 3.1.3.5). Catalysed by 5'/3'-nucleotidase: Thit_1136; 2',3'-cyclic-nucleotide 2'-phosphodiesterase / 3'-nucleotidase / 5'-nucleotidase: Thit_0306.
Deoxyinosine <=> Hypoxanthine. Deoxyinosine + Orthophosphate <=> Hypoxanthine + 2-Deoxy-D-ribose 1-phosphate (R02748, EC 2.4.2.1). Catalysed by purine-nucleoside phosphorylase: Thit_1542.
IDP <=> ITP. ATP + IDP <=> ADP + ITP (R00722, EC 2.7.4.6). Catalysed by nucleoside-diphosphate kinase: Thit_0720.
dAMP <=> dADP. ATP + dAMP <=> ADP + dADP (R01547, EC 2.7.4.3). Catalysed by adenylate kinase: Thit_1952.
dAMP => Deoxyadenosine. dAMP + H2O <=> Deoxyadenosine + Orthophosphate (R02088, EC 3.1.3.5). Catalysed by 5'/3'-nucleotidase: Thit_1136; 2',3'-cyclic-nucleotide 2'-phosphodiesterase / 3'-nucleotidase / 5'-nucleotidase: Thit_0306.
Deoxyadenosine <=> Adenine. Deoxyadenosine + Orthophosphate <=> Adenine + 2-Deoxy-D-ribose 1-phosphate (R02557, EC 2.4.2.1). Catalysed by purine-nucleoside phosphorylase: Thit_1542.

Modules complete in this genome:
Adenine ribonucleotide biosynthesis, IMP => ADP,ATP (M00049)
Guanine ribonucleotide biosynthesis, IMP => GDP,GTP (M00050)
Pyrimidine ribonucleotide biosynthesis, UMP => UDP/UTP,CDP/CTP (M00052)
